Staphylococcus aureus subsp. aureus USA300 SEED model (ModelSEED/ProjectNotebooks): Branched-Chain Amino Acid Biosynthesis
Organism: Staphylococcus aureus subsp. aureus USA300
13 reactions and 9 genes.

- L-Threonine -> NH3 + 2-Oxobutyrate in the cytosol. L-threonine ammonia-lyase (EC 4.3.1.19), encoded by peg.185.
- 2-Oxobutyrate + 2-Hydroxyethyl-ThPP <-> TPP + 2-Aceto-2-hydroxybutanoate in the cytosol. (S)-2-Aceto-2-hydroxybutanoate pyruvate-lyase (carboxylating) (EC 2.2.1.6), encoded by peg.327 and peg.327 and peg.180.
- TPP + ALCTT <-> Pyruvate + 2-Hydroxyethyl-ThPP in the cytosol. 2-Acetolactate pyruvate-lyase (carboxylating) (EC 2.2.1.6), encoded by peg.327 and peg.327 and peg.180.
- 2-Aceto-2-hydroxybutanoate <-> (R)-3-Hydroxy-3-methyl-2-oxopentanoate in the cytosol. (S)-2-Aceto-2-hydroxybutanoate:NADP+ oxidoreductase (isomerizing) (EC 1.1.1.86), encoded by peg.181.
- NADP + 2,3-Dihydroxy-3-methylvalerate <-> NADPH + H+ + (R)-3-Hydroxy-3-methyl-2-oxopentanoate in the cytosol. (R)-2,3-Dihydroxy-3-methylpentanoate:NADP+ oxidoreductase (EC 1.1.1.86), encoded by peg.181.
- NADP + 2,3-Dihydroxy-isovalerate <-> NADPH + H+ + 2-Oxo-3-hydroxyisovalerate in the cytosol. (R)-2,3-Dihydroxy-3-methylbutanoate:NADP+ oxidoreductase (EC 1.1.1.86), encoded by peg.181.
- ALCTT <-> 2-Oxo-3-hydroxyisovalerate in the cytosol. 2-Acetolactate methylmutase (EC 5.4.99.3), encoded by peg.181.
- 2,3-Dihydroxy-isovalerate -> H2O + 3-Methyl-2-oxobutanoate in the cytosol. 2,3-Dihydroxy-3-methylbutanoate hydro-lyase (EC 4.2.1.9), encoded by peg.179.
- H2O + Acetyl-CoA + 3-Methyl-2-oxobutanoate -> CoA + H+ + 2-Isopropylmalate in the cytosol. 3-Carboxy-3-hydroxy-4-methylpentanoate 3-methyl-2-oxobutanoate-lyase (EC 2.3.3.13), encoded by peg.182.
- 2-Isopropylmalate <-> H2O + 2-Isopropylmaleate in the cytosol. 2-Isopropylmalate hydro-lyase (EC 4.2.1.33), encoded by peg.414.
- 3-Isopropylmalate <-> H2O + 2-Isopropylmaleate in the cytosol. 3-Isopropylmalate hydro-lyase (EC 4.2.1.33), encoded by peg.414 and peg.184 and peg.414.
- 2,3-Dihydroxy-3-methylvalerate -> H2O + 3MOP in the cytosol. (R)-2,3-Dihydroxy-3-methylpentanoate hydro-lyase (EC 4.2.1.9), encoded by peg.179.
- NAD + 3-Isopropylmalate <-> NADH + H+ + 2-isopropyl-3-oxosuccinate in the cytosol. 3-Isopropylmalate:NAD+ oxidoreductase (EC 1.1.1.85), encoded by peg.183.